A KEGG organism pathway
Organism: Rickettsia parkeri (Prokaryotes > Bacteria > Alphaproteobacteria > Rickettsia)
Derived from the reference map by orthology, which does not show that the pathway is active here.

[Reaction sequence 1]
Step 1: Acetyl-CoA + Oxaloacetate <=> Citrate. Citrate + CoA <=> Acetyl-CoA + H2O + Oxaloacetate (R00351, EC 2.3.3.1). Catalysed by citrate synthase: gltA (MC1_07210).
Step 2: Citrate => Isocitrate. Citrate <=> cis-Aconitate + H2O (R01325, EC 4.2.1.3). Catalysed by aconitate hydratase A / 2-methylisocitrate dehydratase: MC1_06800. Then: Isocitrate <=> cis-Aconitate + H2O (R01900, EC 4.2.1.3). Catalysed by aconitate hydratase A / 2-methylisocitrate dehydratase: MC1_06800. Alternatively: Citrate <=> Isocitrate (R01324, EC 4.2.1.3). Catalysed by aconitate hydratase A / 2-methylisocitrate dehydratase: MC1_06800.
Step 3: Isocitrate => 2-Oxoglutarate. Isocitrate + NADP+ <=> Oxalosuccinate + NADPH + H+ (R01899, EC 1.1.1.42). Catalysed by isocitrate dehydrogenase: MC1_01970. Then: Oxalosuccinate <=> 2-Oxoglutarate + CO2 (R00268, EC 1.1.1.42). Catalysed by isocitrate dehydrogenase: MC1_01970. Alternatively: Isocitrate + NADP+ <=> 2-Oxoglutarate + CO2 + NADPH + H+ (R00267, EC 1.1.1.42). Catalysed by isocitrate dehydrogenase: MC1_01970.
Step 4: 2-Oxoglutarate + Enzyme N6-(lipoyl)lysine => [Dihydrolipoyllysine-residue succinyltransferase] S-succinyldihydrolipoyllysine. 2-Oxoglutarate + Thiamin diphosphate <=> 3-Carboxy-1-hydroxypropyl-ThPP + CO2 (R00621, EC 1.2.4.2). Catalysed by 2-oxoglutarate dehydrogenase E1 component: sucA (MC1_01290). Then: 3-Carboxy-1-hydroxypropyl-ThPP + Enzyme N6-(lipoyl)lysine <=> [Dihydrolipoyllysine-residue succinyltransferase] S-succinyldihydrolipoyllysine + Thiamin diphosphate (R03316, EC 1.2.4.2). Catalysed by 2-oxoglutarate dehydrogenase E1 component: sucA. Alternatively: 2-Oxoglutarate + Enzyme N6-(lipoyl)lysine <=> [Dihydrolipoyllysine-residue succinyltransferase] S-succinyldihydrolipoyllysine + CO2 (R01700, EC 1.2.4.2). Catalysed by 2-oxoglutarate dehydrogenase E1 component: sucA.
Step 5: [Dihydrolipoyllysine-residue succinyltransferase] S-succinyldihydrolipoyllysine => Succinyl-CoA + Enzyme N6-(dihydrolipoyl)lysine. Succinyl-CoA + Enzyme N6-(dihydrolipoyl)lysine <=> CoA + [Dihydrolipoyllysine-residue succinyltransferase] S-succinyldihydrolipoyllysine (R02570, EC 2.3.1.61). Catalysed by 2-oxoglutarate dehydrogenase E2 component (dihydrolipoamide succinyltransferase): MC1_01285.
Step 6: Enzyme N6-(dihydrolipoyl)lysine => Enzyme N6-(lipoyl)lysine. Enzyme N6-(dihydrolipoyl)lysine + NAD+ <=> Enzyme N6-(lipoyl)lysine + NADH + H+ (R07618, EC 1.8.1.4). Catalysed by dihydrolipoyl dehydrogenase: MC1_04350, MC1_06830.
Step 7: Succinyl-CoA <=> Succinate. ATP + Succinate + CoA <=> ADP + Orthophosphate + Succinyl-CoA (R00405, EC 6.2.1.5). Catalysed by succinyl-CoA synthetase alpha subunit: MC1_03375; succinyl-CoA synthetase beta subunit: sucC (MC1_03380).
Step 8: Succinate <=> Fumarate. Quinone + Succinate <=> Hydroquinone + Fumarate (R02164, EC 1.3.5.1). Catalysed by succinate dehydrogenase flavoprotein subunit: sdhA (MC1_00960); succinate dehydrogenase iron-sulfur subunit: sdhB (MC1_00430); succinate dehydrogenase cytochrome b subunit: MC1_00945; succinate dehydrogenase membrane anchor subunit: MC1_00955.
Step 9: Fumarate <=> (S)-Malate. (S)-Malate <=> Fumarate + H2O (R01082, EC 4.2.1.2). Catalysed by fumarate hydratase, class II: fumC (MC1_05650).
Step 10: (S)-Malate <=> Oxaloacetate. (S)-Malate + NAD+ <=> Oxaloacetate + NADH + H+ (R00342, EC 1.1.1.37). Catalysed by malate dehydrogenase: MC1_02935.

[Reaction sequence 2]
Step 1: (S)-Malate <=> Pyruvate + CO2. (S)-Malate + NADP+ <=> Pyruvate + CO2 + NADPH + H+ (R00216, EC 1.1.1.40). Catalysed by malate dehydrogenase (oxaloacetate-decarboxylating)(NADP+): MC1_02870.
Step 2: Pyruvate => Phosphoenolpyruvate. ATP + Pyruvate + Orthophosphate <=> AMP + Phosphoenolpyruvate + Diphosphate (R00206, EC 2.7.9.1). Catalysed by pyruvate, orthophosphate dikinase: MC1_03790.

[Further reactions]
* Propanoyl-CoA => (S)-Methylmalonyl-CoA. ATP + Propanoyl-CoA + HCO3- <=> ADP + Orthophosphate + (S)-Methylmalonyl-CoA (R01859, EC 6.4.1.3). Catalysed by propionyl-CoA carboxylase alpha subunit: MC1_05340; propionyl-CoA carboxylase beta subunit: MC1_05345.
* Acetoacetyl-CoA <=> Acetyl-CoA. 2 Acetyl-CoA <=> CoA + Acetoacetyl-CoA (R00238, EC 2.3.1.9). Catalysed by acetyl-CoA C-acetyltransferase: MC1_06330.
* Acetoacetyl-CoA <=> (R)-3-Hydroxybutanoyl-CoA. (R)-3-Hydroxybutanoyl-CoA + NADP+ <=> Acetoacetyl-CoA + NADPH + H+ (R01977, EC 1.1.1.36). Catalysed by acetoacetyl-CoA reductase: MC1_00340.
* D-Ribose 5-phosphate <=> D-Ribulose 5-phosphate (R01056, EC 5.3.1.6). Catalysed by ribose 5-phosphate isomerase B: MC1_02265.
* Glycine => L-Serine. 5,10-Methylenetetrahydrofolate + Glycine + H2O <=> Tetrahydrofolate + L-Serine (R00945, EC 2.1.2.1). Catalysed by glycine hydroxymethyltransferase: glyA (MC1_06390).
* Glycine => Ammonia. Glycine + Tetrahydrofolate + NAD+ <=> 5,10-Methylenetetrahydrofolate + Ammonia + CO2 + NADH + H+ (R01221, EC 1.4.1.27). Catalysed by dihydrolipoyl dehydrogenase: MC1_04350, MC1_06830.
* 10-Formyltetrahydrofolate => 5,10-Methenyltetrahydrofolate. 5,10-Methenyltetrahydrofolate + H2O <=> 10-Formyltetrahydrofolate + H+ (R01655, EC 3.5.4.9). Catalysed by methylenetetrahydrofolate dehydrogenase (NADP+) / methenyltetrahydrofolate cyclohydrolase: MC1_03590.
* 5,10-Methenyltetrahydrofolate => 5,10-Methylenetetrahydrofolate. 5,10-Methylenetetrahydrofolate + NADP+ <=> 5,10-Methenyltetrahydrofolate + NADPH (R01220, EC 1.5.1.5). Catalysed by methylenetetrahydrofolate dehydrogenase (NADP+) / methenyltetrahydrofolate cyclohydrolase: MC1_03590.
* Dihydrolipoylprotein => Lipoylprotein. Dihydrolipoylprotein + NAD+ <=> Lipoylprotein + NADH + H+ (R03815, EC 1.8.1.4). Catalysed by dihydrolipoyl dehydrogenase: MC1_04350, MC1_06830.
* D-Ribose 5-phosphate <=> 5-Phospho-alpha-D-ribose 1-diphosphate. ATP + D-Ribose 5-phosphate <=> AMP + 5-Phospho-alpha-D-ribose 1-diphosphate (R01049, EC 2.7.6.1). Catalysed by ribose-phosphate pyrophosphokinase: MC1_00710.
* (Z)-But-2-ene-1,2,3-tricarboxylate <=> (2S,3R)-3-Hydroxybutane-1,2,3-tricarboxylate. (2S,3R)-3-Hydroxybutane-1,2,3-tricarboxylate <=> (Z)-But-2-ene-1,2,3-tricarboxylate + H2O (R04425, EC 4.2.1.99). Catalysed by aconitate hydratase A / 2-methylisocitrate dehydratase: MC1_06800.
* Pyruvate => Acetyl-CoA. Pyruvate + CoA + NAD+ <=> Acetyl-CoA + CO2 + NADH + H+ (R00209, EC 1.2.1.104). Catalysed by pyruvate dehydrogenase E1 component subunit alpha: MC1_01935; pyruvate dehydrogenase E1 component subunit beta: MC1_01940; dihydrolipoyl dehydrogenase: MC1_04350, MC1_06830; pyruvate dehydrogenase E2 component (dihydrolipoyllysine-residue acetyltransferase): MC1_03885.
* 2-Oxoglutarate => Succinyl-CoA. 2-Oxoglutarate + CoA + NAD+ <=> Succinyl-CoA + CO2 + NADH + H+ (R08549, EC 1.2.1.105). Catalysed by 2-oxoglutarate dehydrogenase E1 component: sucA; dihydrolipoyl dehydrogenase: MC1_04350, MC1_06830; 2-oxoglutarate dehydrogenase E2 component (dihydrolipoamide succinyltransferase): MC1_01285.

Name of this pathway: Carbon metabolism - Rickettsia parkeri
KEGG pathway rpp01200
Class: Pathway map

[Modules complete in this genome]
* Citrate cycle, first carbon oxidation, oxaloacetate => 2-oxoglutarate (M00010)
* Citrate cycle, second carbon oxidation, 2-oxoglutarate => oxaloacetate (M00011)
* PRPP biosynthesis, ribose-5P => PRPP (M00005)
* Citrate cycle (TCA cycle, Krebs cycle) (M00009)
* Pyruvate oxidation, pyruvate => acetyl-CoA (M00307)
* CAM (Crassulacean acid metabolism), light (M00169)
